Lactobacillus plantarum strain RI-147 (Tjmoutinho/Lactobacillus): Terpenoid backbone biosynthesis
Organism: Lactiplantibacillus plantarum
9 reactions and 13 genes.
The model file names no subsystems; reactions are grouped by the subsystem or pathway that their identifiers have in BiGG, VMH, KEGG or MetaCyc, so a group may be only a fragment of its pathway.

1. ATP:(R)-mevalonate 5-phosphotransferase, EC 2.7.1.36
   ATP + Mevalonic acid <=> ADP + H+ + 5-phosphomevalonate  (cytosol)
   Genes: 1590_._379_._peg_._2917 or (1590_._379_._peg_._1584 or 1590_._379_._peg_._698 or 1590_._379_._peg_._890)

2. ATP:(R)-5-phosphomevalonate phosphotransferase, EC 2.7.4.2
   ATP + H+ + 5-phosphomevalonate <=> ADP + 5-diphosphomevalonate  (cytosol)
   Genes: 1590_._379_._peg_._2919

3. ATP:(R)-5-diphosphomevalonate carboxy-lyase (adding ATP; isopentenyl-diphosphate-forming), EC 4.1.1.33
   ATP + 5-diphosphomevalonate => ADP + Phosphate + CO2 + Isopentenyldiphosphate  (cytosol)
   Genes: 1590_._379_._peg_._2918

4. trans,trans-Farnesyl-diphosphate:isopentenyl-diphosphate farnesyltranstransferase, EC 2.5.1.29
   Isopentenyldiphosphate + Farnesyldiphosphate => PPi + H+ + Geranylgeranyl diphosphate  (cytosol)
   Genes: (1590_._379_._peg_._165 or 1590_._379_._peg_._73) or 1590_._379_._peg_._72

5. Isopentenyl-diphosphate delta3-delta2-isomerase, EC 5.3.3.2
   Isopentenyldiphosphate <=> DMAPP  (cytosol)
   Genes: 1590_._379_._peg_._2920

6. Dimethylallyl-diphosphate:isopentenyl-diphosphate, EC 2.5.1.1
   Isopentenyldiphosphate + DMAPP => PPi + H+ + Geranyldiphosphate  (cytosol)
   Genes: 1590_._379_._peg_._1242

7. Geranyl-diphosphate:isopentenyl-diphosphate geranyltrans-transferase, EC 2.5.1.10
   Isopentenyldiphosphate + Geranyldiphosphate => PPi + H+ + Farnesyldiphosphate  (cytosol)
   Genes: 1590_._379_._peg_._1242 or 1590_._379_._peg_._1242

8. Undecaprenyl diphosphate synthase, EC 2.5.1.31
   8 Isopentenyldiphosphate + Farnesyldiphosphate <=> 8 PPi + 8 H+ + Bactoprenyl diphosphate  (cytosol)
   Genes: 1590_._379_._peg_._655

9. (R)-Mevalonate:NAD+ oxidoreductase (CoA-acetylating), EC 1.1.1.88
   2 NAD + CoA + Mevalonic acid <=> 2 NADH + 2 H+ + HMG-CoA  (cytosol)
   Genes: 1590_._379_._peg_._1479